A KEGG organism pathway
Organism: Anopheles stephensi (Asian malaria mosquito) (Eukaryotes > Animals > Insects > Diptera)
Projected from a reference pathway through KEGG orthologs, so not all of it need apply to this organism.

Reaction sequence 1
1) beta-D-Glucose 6-phosphate => D-Glucono-1,5-lactone 6-phosphate. beta-D-Glucose 6-phosphate + NADP+ <=> D-Glucono-1,5-lactone 6-phosphate + NADPH + H+ (R02736, EC 1.1.1.363, 1.1.1.49). Catalysed by glucose-6-phosphate 1-dehydrogenase: Zw (118504727). Alternatively: beta-D-Glucose 6-phosphate + NAD+ <=> D-Glucono-1,5-lactone 6-phosphate + NADH + H+ (R10907, EC 1.1.1.363). Catalysed by glucose-6-phosphate 1-dehydrogenase: Zw.
2) D-Glucono-1,5-lactone 6-phosphate => 6-Phospho-D-gluconate. D-Glucono-1,5-lactone 6-phosphate + H2O <=> 6-Phospho-D-gluconate (R02035, EC 3.1.1.31). Catalysed by 6-phosphogluconolactonase: 118504107.
3) 6-Phospho-D-gluconate => D-Ribulose 5-phosphate. 6-Phospho-D-gluconate + NADP+ <=> D-Ribulose 5-phosphate + CO2 + NADPH + H+ (R01528, EC 1.1.1.44). Catalysed by 6-phosphogluconate dehydrogenase: Pgd (118503010). Alternatively: 6-Phospho-D-gluconate + NAD+ <=> D-Ribulose 5-phosphate + CO2 + NADH + H+ (R10221, EC 1.1.1.343). Catalysed by 6-phosphogluconate dehydrogenase: Pgd.
4) D-Ribulose 5-phosphate <=> D-Xylulose 5-phosphate (R01529, EC 5.1.3.1). Catalysed by ribulose-phosphate 3-epimerase: Rpe (118509758).
5) From the product of step 3: D-Ribulose 5-phosphate <=> D-Ribose 5-phosphate. D-Ribose 5-phosphate <=> D-Ribulose 5-phosphate (R01056, EC 5.3.1.6). Catalysed by ribose 5-phosphate isomerase A: Rpi (118507318).
6) D-Ribose 5-phosphate + D-Xylulose 5-phosphate <=> Sedoheptulose 7-phosphate + D-Glyceraldehyde 3-phosphate. Sedoheptulose 7-phosphate + D-Glyceraldehyde 3-phosphate <=> D-Ribose 5-phosphate + D-Xylulose 5-phosphate (R01641, EC 2.2.1.1). Catalysed by transketolase: 118504234.
7) Sedoheptulose 7-phosphate + D-Glyceraldehyde 3-phosphate <=> D-Erythrose 4-phosphate + D-Fructose 6-phosphate (R08575, EC 2.2.1.2). Catalysed by transaldolase: Taldo (118503397).
8) D-Erythrose 4-phosphate + D-Xylulose 5-phosphate <=> D-Fructose 6-phosphate + D-Glyceraldehyde 3-phosphate. D-Fructose 6-phosphate + D-Glyceraldehyde 3-phosphate <=> D-Erythrose 4-phosphate + D-Xylulose 5-phosphate (R01067, EC 2.2.1.1). Catalysed by transketolase: 118504234.
9) D-Fructose 6-phosphate <=> alpha-D-Glucose 6-phosphate. alpha-D-Glucose 6-phosphate <=> D-Fructose 6-phosphate (R13199, EC 5.3.1.9). Catalysed by glucose-6-phosphate isomerase: Pgi (118504085).
10) alpha-D-Glucose 6-phosphate <=> beta-D-Glucose 6-phosphate (R02739, EC 5.3.1.9). Catalysed by glucose-6-phosphate isomerase: Pgi.

Reaction sequence 2
1) alpha-D-Glucose => alpha-D-Glucose 6-phosphate. ATP + alpha-D-Glucose <=> ADP + alpha-D-Glucose 6-phosphate (R01786, EC 2.7.1.1). Catalysed by hexokinase: Hex-A (118508206). Alternatively: alpha-D-Glucose + ADP <=> alpha-D-Glucose 6-phosphate + AMP (R09085, EC 2.7.1.147). Catalysed by ADP-dependent glucokinase: 118509552.
2) alpha-D-Glucose 6-phosphate <=> D-Fructose 6-phosphate. Reaction R13199 (Pgi), as in step 9 of reaction sequence 1.
3) D-Fructose 6-phosphate => D-Fructose 1,6-bisphosphate. ATP + D-Fructose 6-phosphate <=> ADP + D-Fructose 1,6-bisphosphate (R00756, EC 2.7.1.11). Catalysed by 6-phosphofructokinase 1: Pfk (118508866).
4) D-Fructose 1,6-bisphosphate <=> Glycerone phosphate + D-Glyceraldehyde 3-phosphate (R01068, EC 4.1.2.13). Catalysed by fructose-bisphosphate aldolase, class I: Ald1 (118508267).
5) Glycerone phosphate <=> D-Glyceraldehyde 3-phosphate. D-Glyceraldehyde 3-phosphate <=> Glycerone phosphate (R01015, EC 5.3.1.1). Catalysed by triosephosphate isomerase (TIM): Tpi (118505241).
6) D-Glyceraldehyde 3-phosphate <=> 3-Phospho-D-glyceroyl phosphate. D-Glyceraldehyde 3-phosphate + Orthophosphate + NAD+ <=> 3-Phospho-D-glyceroyl phosphate + NADH + H+ (R01061, EC 1.2.1.12). Catalysed by glyceraldehyde 3-phosphate dehydrogenase (phosphorylating): 118511655.
7) 3-Phospho-D-glyceroyl phosphate <=> 3-Phospho-D-glycerate. ATP + 3-Phospho-D-glycerate <=> ADP + 3-Phospho-D-glyceroyl phosphate (R01512, EC 2.7.2.3). Catalysed by phosphoglycerate kinase: Pgk (118509317).
8) 3-Phospho-D-glycerate <=> 2-Phospho-D-glycerate. 2-Phospho-D-glycerate <=> 3-Phospho-D-glycerate (R01518, EC 5.4.2.11). Catalysed by 2,3-bisphosphoglycerate-dependent phosphoglycerate mutase: 118506452, 118517623.
9) 2-Phospho-D-glycerate <=> Phosphoenolpyruvate. 2-Phospho-D-glycerate <=> Phosphoenolpyruvate + H2O (R00658, EC 4.2.1.11). Catalysed by enolase 1/2/3: Eno (118514018).
10) Phosphoenolpyruvate => Pyruvate. ATP + Pyruvate <=> ADP + Phosphoenolpyruvate (R00200, EC 2.7.1.40). Catalysed by pyruvate kinase: 118506740, 118507516.

Reaction sequence 3
1) Acetyl-CoA + Oxaloacetate <=> Citrate. Citrate + CoA <=> Acetyl-CoA + H2O + Oxaloacetate (R00351, EC 2.3.3.1). Catalysed by citrate synthase: kdn (118503939).
2) Citrate => Isocitrate. Citrate <=> cis-Aconitate + H2O (R01325, EC 4.2.1.3). Catalysed by aconitate hydratase: 118510198, 118514145. Then: Isocitrate <=> cis-Aconitate + H2O (R01900, EC 4.2.1.3). Catalysed by aconitate hydratase: 118510198, 118514145. Alternatively: Citrate <=> Isocitrate (R01324, EC 4.2.1.3). Catalysed by aconitate hydratase: 118510198, 118514145.
3) Isocitrate => 2-Oxoglutarate. Isocitrate + NADP+ <=> Oxalosuccinate + NADPH + H+ (R01899, EC 1.1.1.42). Catalysed by isocitrate dehydrogenase: 118504760, Idh (118514265). Then: Oxalosuccinate <=> 2-Oxoglutarate + CO2 (R00268, EC 1.1.1.42). Catalysed by isocitrate dehydrogenase: 118504760, Idh. Alternatively: Isocitrate + NADP+ <=> 2-Oxoglutarate + CO2 + NADPH + H+ (R00267, EC 1.1.1.42). Catalysed by isocitrate dehydrogenase: 118504760, Idh. Alternatively: Isocitrate + NAD+ <=> 2-Oxoglutarate + CO2 + NADH + H+ (R00709, EC 1.1.1.41). Catalysed by isocitrate dehydrogenase (NAD+): Idh3g (118504576), Idh3a (118505075), Idh3b (118513950).
4) 2-Oxoglutarate + Enzyme N6-(lipoyl)lysine => [Dihydrolipoyllysine-residue succinyltransferase] S-succinyldihydrolipoyllysine. 2-Oxoglutarate + Thiamin diphosphate <=> 3-Carboxy-1-hydroxypropyl-ThPP + CO2 (R00621, EC 1.2.4.2). Catalysed by 2-oxoglutarate dehydrogenase E1 component: 118509527. Then: 3-Carboxy-1-hydroxypropyl-ThPP + Enzyme N6-(lipoyl)lysine <=> [Dihydrolipoyllysine-residue succinyltransferase] S-succinyldihydrolipoyllysine + Thiamin diphosphate (R03316, EC 1.2.4.2). Catalysed by 2-oxoglutarate dehydrogenase E1 component: 118509527. Alternatively: 2-Oxoglutarate + Enzyme N6-(lipoyl)lysine <=> [Dihydrolipoyllysine-residue succinyltransferase] S-succinyldihydrolipoyllysine + CO2 (R01700, EC 1.2.4.2). Catalysed by 2-oxoglutarate dehydrogenase E1 component: 118509527.
5) [Dihydrolipoyllysine-residue succinyltransferase] S-succinyldihydrolipoyllysine => Succinyl-CoA + Enzyme N6-(dihydrolipoyl)lysine. Succinyl-CoA + Enzyme N6-(dihydrolipoyl)lysine <=> CoA + [Dihydrolipoyllysine-residue succinyltransferase] S-succinyldihydrolipoyllysine (R02570, EC 2.3.1.61). Catalysed by 2-oxoglutarate dehydrogenase E2 component (dihydrolipoamide succinyltransferase): 118506917.
6) Enzyme N6-(dihydrolipoyl)lysine => Enzyme N6-(lipoyl)lysine. Enzyme N6-(dihydrolipoyl)lysine + NAD+ <=> Enzyme N6-(lipoyl)lysine + NADH + H+ (R07618, EC 1.8.1.4). Catalysed by dihydrolipoyl dehydrogenase: 118504752.
7) Succinyl-CoA <=> Succinate. GTP + Succinate + CoA <=> GDP + Orthophosphate + Succinyl-CoA (R00432, EC 6.2.1.4). Catalysed by succinyl-CoA synthetase alpha subunit: Scsalpha1 (118507622); succinyl-CoA synthetase beta subunit: ScsbetaG (118507902), ScsbetaA (118512379). Alternatively: ITP + Succinate + CoA <=> IDP + Orthophosphate + Succinyl-CoA (R00727, EC 6.2.1.4). Catalysed by succinyl-CoA synthetase alpha subunit: Scsalpha1; succinyl-CoA synthetase beta subunit: ScsbetaG, ScsbetaA.
8) Succinate <=> Fumarate. Quinone + Succinate <=> Hydroquinone + Fumarate (R02164, EC 1.3.5.1). Catalysed by succinate dehydrogenase (ubiquinone) flavoprotein subunit: 118507364; succinate dehydrogenase (ubiquinone) iron-sulfur subunit: SdhB (118514492); succinate dehydrogenase (ubiquinone) cytochrome b560 subunit: 118503432; succinate dehydrogenase (ubiquinone) membrane anchor subunit: SdhD (118505786).
9) Fumarate <=> (S)-Malate. (S)-Malate <=> Fumarate + H2O (R01082, EC 4.2.1.2). Catalysed by fumarate hydratase, class II: 118506636.
10) (S)-Malate <=> Oxaloacetate. (S)-Malate + NAD+ <=> Oxaloacetate + NADH + H+ (R00342, EC 1.1.1.37). Catalysed by malate dehydrogenase: Mdh1 (118510705); malate dehydrogenase: Mdh2 (118506617).

Reaction sequence 4
1) Propanoyl-CoA => Propenoyl-CoA. Electron-transferring flavoprotein + Propanoyl-CoA <=> Reduced electron-transferring flavoprotein + Propenoyl-CoA (R04432, EC 1.3.8.1). Catalysed by butyryl-CoA dehydrogenase: Arc42 (118506564), 118512481. Alternatively: Propanoyl-CoA + Oxygen <=> Propenoyl-CoA + Hydrogen peroxide (R12356, EC 1.3.3.6). Catalysed by acyl-CoA oxidase: 118503389, 118503390, 118508200, 118513835, Acox3 (118513926).
2) Propenoyl-CoA => 3-Hydroxypropionyl-CoA. 3-Hydroxypropionyl-CoA <=> Propenoyl-CoA + H2O (R03045, EC 4.2.1.17). Catalysed by enoyl-CoA hydratase: Echs1 (118507410).
3) 3-Hydroxypropionyl-CoA => 3-Hydroxypropanoate. 3-Hydroxypropanoate + CoA <=> 3-Hydroxypropionyl-CoA + H2O (R03158, EC 3.1.2.4). Catalysed by 3-hydroxyisobutyryl-CoA hydrolase: Hibch (118502908).
4) 3-Hydroxypropanoate => 3-Oxopropanoate. 3-Hydroxypropanoate + NAD+ <=> 3-Oxopropanoate + NADH + H+ (R01608, EC 1.1.1.59). Catalysed by 3-hydroxyisobutyrate/3-hydroxypropionate dehydrogenase: 118512837.
5) 3-Oxopropanoate => Acetyl-CoA. 3-Oxopropanoate + CoA + NAD+ <=> Acetyl-CoA + CO2 + NADH + H+ (R00705, EC 1.2.1.18, 1.2.1.27). Catalysed by malonate-semialdehyde dehydrogenase (acetylating) / methylmalonate-semialdehyde dehydrogenase: 118503511. Alternatively: 3-Oxopropanoate + CoA + NADP+ <=> Acetyl-CoA + CO2 + NADPH + H+ (R00706, EC 1.2.1.18). Catalysed by malonate-semialdehyde dehydrogenase (acetylating) / methylmalonate-semialdehyde dehydrogenase: 118503511.

Reaction sequence 5
1) Glycine + Lipoylprotein <=> [Protein]-S8-aminomethyldihydrolipoyllysine + CO2 (R03425, EC 1.4.4.2). Catalysed by glycine cleavage system P protein (glycine dehydrogenase): 118502685.
2) [Protein]-S8-aminomethyldihydrolipoyllysine + Tetrahydrofolate <=> Dihydrolipoylprotein + 5,10-Methylenetetrahydrofolate + Ammonia (R04125, EC 2.1.2.10). Catalysed by glycine cleavage system T protein (aminomethyltransferase): 118517575.
3) Dihydrolipoylprotein => Lipoylprotein. Dihydrolipoylprotein + NAD+ <=> Lipoylprotein + NADH + H+ (R03815, EC 1.8.1.4). Catalysed by dihydrolipoyl dehydrogenase: 118504752.
4) From the substrate of step 2: Glycine + Tetrahydrofolate => Ammonia + 5,10-Methylenetetrahydrofolate. Glycine + Tetrahydrofolate + NAD+ <=> 5,10-Methylenetetrahydrofolate + Ammonia + CO2 + NADH + H+ (R01221, EC 1.4.1.27). Catalysed by glycine cleavage system P protein (glycine dehydrogenase): 118502685; dihydrolipoyl dehydrogenase: 118504752; glycine cleavage system T protein (aminomethyltransferase): 118517575; glycine cleavage system H protein: ppl (118513272).

Reaction sequence 6
1) 3-Phospho-D-glycerate => 3-Phosphonooxypyruvate. 3-Phospho-D-glycerate + NAD+ <=> 3-Phosphonooxypyruvate + NADH + H+ (R01513, EC 1.1.1.95). Catalysed by D-3-phosphoglycerate dehydrogenase / 2-oxoglutarate reductase: 118513567.
2) 3-Phosphonooxypyruvate => O-Phospho-L-serine. O-Phospho-L-serine + 2-Oxoglutarate <=> 3-Phosphonooxypyruvate + L-Glutamate (R04173, EC 2.6.1.52). Catalysed by phosphoserine aminotransferase: 118507517.
3) O-Phospho-L-serine => L-Serine. O-Phospho-L-serine + H2O <=> L-Serine + Orthophosphate (R00582, EC 3.1.3.3). Catalysed by phosphoserine phosphatase: aay (118504913).

Reaction sequence 7 (genes listed for only part of it)
1) D-Ribulose 1,5-bisphosphate => 2-Phosphoglycolate + 3-Phospho-D-glycerate. Reaction R03140. No gene is listed for this step.
2) 2-Phosphoglycolate => Glycolate. 2-Phosphoglycolate + H2O <=> Glycolate + Orthophosphate (R01334, EC 3.1.3.18). Catalysed by phosphoglycolate phosphatase: 118504165.
3) Glycolate + Oxygen <=> Glyoxylate + Hydrogen peroxide (R00475, EC 1.1.3.15). Catalysed by (S)-2-hydroxy-acid oxidase: 118503663, Hao (118507220).
4) Hydrogen peroxide => Oxygen. 2 Hydrogen peroxide <=> Oxygen + 2 H2O (R00009, EC 1.11.1.6). Catalysed by catalase: 118511904.
5) From the product of step 3: Glyoxylate + L-Glutamate => 2-Oxoglutarate + Glycine. Glycine + 2-Oxoglutarate <=> Glyoxylate + L-Glutamate (R00372, EC 2.6.1.44). Catalysed by alanine-glyoxylate transaminase / (R)-3-amino-2-methylpropionate-pyruvate transaminase: 118503350; alanine-glyoxylate transaminase / serine-glyoxylate transaminase / serine-pyruvate transaminase: 118503314, Agxt (118504832).
  Alternative to step 5: Glyoxylate => Glycine. L-Alanine + Glyoxylate <=> Pyruvate + Glycine (R00369, EC 2.6.1.44). Catalysed by alanine-glyoxylate transaminase / (R)-3-amino-2-methylpropionate-pyruvate transaminase: 118503350; alanine-glyoxylate transaminase / serine-glyoxylate transaminase / serine-pyruvate transaminase: 118503314, Agxt.
6) Glycine => L-Serine. 5,10-Methylenetetrahydrofolate + Glycine + H2O <=> Tetrahydrofolate + L-Serine (R00945, EC 2.1.2.1). Catalysed by glycine hydroxymethyltransferase: Shmt (118505036).
7) L-Serine + Glyoxylate <=> Hydroxypyruvate + Glycine (R00588, EC 2.6.1.45). Catalysed by alanine-glyoxylate transaminase / serine-glyoxylate transaminase / serine-pyruvate transaminase: 118503314, Agxt.
8) Hydroxypyruvate => D-Glycerate. Reaction R01388 or R01392. No gene is listed for this step.
9) D-Glycerate => 3-Phospho-D-glycerate. Reaction R01514. No gene is listed for this step.
10) From the product of step 7: Glycine => Ammonia. Reaction R01221 (118502685, 118504752, 118517575, ppl), as in step 4 of reaction sequence 5.

Further reactions
  Crotonoyl-CoA <=> (S)-3-Hydroxybutanoyl-CoA. (S)-3-Hydroxybutanoyl-CoA <=> Crotonoyl-CoA + H2O (R03026, EC 4.2.1.17). Catalysed by enoyl-CoA hydratase: Echs1.
  Acetoacetyl-CoA <=> Acetyl-CoA. 2 Acetyl-CoA <=> CoA + Acetoacetyl-CoA (R00238, EC 2.3.1.9). Catalysed by acetyl-CoA C-acetyltransferase: Acat1 (118504188), Acat2 (118507621).
  D-Erythrose 4-phosphate + Glycerone phosphate => Sedoheptulose 1,7-bisphosphate. Sedoheptulose 1,7-bisphosphate <=> Glycerone phosphate + D-Erythrose 4-phosphate (R01829, EC 4.1.2.13). Catalysed by fructose-bisphosphate aldolase, class I: Ald1.
  Pyruvate => Oxaloacetate. ATP + Pyruvate + HCO3- <=> ADP + Orthophosphate + Oxaloacetate (R00344, EC 6.4.1.1). Catalysed by pyruvate carboxylase: PCB (118512394).
  D-Glycerate => 2-Phospho-D-glycerate. D-Glycerate + ATP <=> 2-Phospho-D-glycerate + ADP (R08572, EC 2.7.1.165). Catalysed by glycerate 2-kinase: 118513865.
  Oxaloacetate <=> L-Aspartate. L-Aspartate + 2-Oxoglutarate <=> Oxaloacetate + L-Glutamate (R00355, EC 2.6.1.1). Catalysed by aspartate aminotransferase, cytoplasmic: Got1 (118502961); aspartate aminotransferase, mitochondrial: Got2 (118511576).
  Pyruvate <=> L-Alanine. L-Alanine + 2-Oxoglutarate <=> Pyruvate + L-Glutamate (R00258, EC 2.6.1.2). Catalysed by alanine transaminase: 118503667.
  Acetate => Acetyl-CoA. ATP + Acetate + CoA <=> AMP + Diphosphate + Acetyl-CoA (R00235, EC 6.2.1.1). Catalysed by acetyl-CoA synthetase: AcCoAS (118514376).
  (S)-Malate <=> Pyruvate + CO2. (S)-Malate + NADP+ <=> Pyruvate + CO2 + NADPH + H+ (R00216, EC 1.1.1.40). Catalysed by malate dehydrogenase (oxaloacetate-decarboxylating)(NADP+): Men-b (118502975), Men (118511794).
  D-Ribose 5-phosphate <=> 5-Phospho-alpha-D-ribose 1-diphosphate. ATP + D-Ribose 5-phosphate <=> AMP + 5-Phospho-alpha-D-ribose 1-diphosphate (R01049, EC 2.7.6.1). Catalysed by ribose-phosphate pyrophosphokinase: Prps (118512294).
  2-Oxoglutarate <=> L-Glutamate. L-Glutamate + NADP+ + H2O <=> 2-Oxoglutarate + Ammonia + NADPH + H+ (R00248, EC 1.4.1.3). Catalysed by glutamate dehydrogenase (NAD(P)+): bb8 (118507811), Gdh (118507907).
  Pyruvate => Acetyl-CoA. Pyruvate + CoA + NAD+ <=> Acetyl-CoA + CO2 + NADH + H+ (R00209, EC 1.2.1.104). Catalysed by pyruvate dehydrogenase E1 component subunit alpha: 118506853, 118512344; pyruvate dehydrogenase E1 component subunit beta: Pdhb (118507375); dihydrolipoyl dehydrogenase: 118504752; pyruvate dehydrogenase E2 component (dihydrolipoyllysine-residue acetyltransferase): muc (118513883).
  Butanoyl-CoA => Crotonoyl-CoA. Butanoyl-CoA + FAD <=> FADH2 + Crotonoyl-CoA (R01175, EC 1.3.3.6, 1.3.8.1). Catalysed by acyl-CoA oxidase: 118503389, 118503390, 118508200, 118513835, Acox3; butyryl-CoA dehydrogenase: Arc42, 118512481.
  2-Oxoglutarate => Succinyl-CoA. 2-Oxoglutarate + CoA + NAD+ <=> Succinyl-CoA + CO2 + NADH + H+ (R08549, EC 1.2.1.105). Catalysed by 2-oxoglutarate dehydrogenase E1 component: 118509527; dihydrolipoyl dehydrogenase: 118504752; 2-oxoglutarate dehydrogenase E2 component (dihydrolipoamide succinyltransferase): 118506917.
  alpha-D-Glucose 6-phosphate <=> beta-D-Fructose 6-phosphate (R02740, EC 5.3.1.9). Catalysed by glucose-6-phosphate isomerase: Pgi.
  L-Serine => Ammonia + Pyruvate. L-Serine <=> Pyruvate + Ammonia (R00220, EC 4.3.1.19). Catalysed by threonine dehydratase: 118507153.
  Formaldehyde => Formate. S-Formylglutathione + H2O <=> Formate + Glutathione (R00527, EC 3.1.2.12). Catalysed by S-formylglutathione hydrolase: 118504932.
  Formaldehyde => Formate. S-(Hydroxymethyl)glutathione + NAD+ <=> S-Formylglutathione + NADH + H+ (R06983, EC 1.1.1.284). Catalysed by S-(hydroxymethyl)glutathione dehydrogenase / alcohol dehydrogenase: Fdh (118506014).
  D-Glucono-1,5-lactone => D-Gluconic acid. D-Glucono-1,5-lactone + H2O <=> D-Gluconic acid (R01519, EC 3.1.1.17). Catalysed by gluconolactonase: 118505230.

The pathway described above: Carbon metabolism - Anopheles stephensi (Asian malaria mosquito)
KEGG pathway aste01200
Class: Pathway map

Modules complete in this genome
  Serine biosynthesis, glycerate-3P => serine (M00020)
  Citrate cycle, first carbon oxidation, oxaloacetate => 2-oxoglutarate (M00010)
  Citrate cycle, second carbon oxidation, 2-oxoglutarate => oxaloacetate (M00011)
  Glycolysis, core module involving three-carbon compounds (M00002)
  Pentose phosphate pathway (Pentose phosphate cycle) (M00004)
  PRPP biosynthesis, ribose-5P => PRPP (M00005)
  Pentose phosphate pathway, oxidative phase, glucose-6P => ribulose-5P (M00006)
  Glycolysis (Embden-Meyerhof pathway), glucose => pyruvate (M00001)
  Pentose phosphate pathway, non-oxidative phase, fructose-6P => ribose-5P (M00007)
  Citrate cycle (TCA cycle, Krebs cycle) (M00009)
  Malonate semialdehyde pathway, propanoyl-CoA => acetyl-CoA (M00013)
  Glycine cleavage system (M00621)
  Pyruvate oxidation, pyruvate => acetyl-CoA (M00307)
